One subsystem of AGORA 1.03 Clostridium botulinum A str. ATCC 3502, a genome-scale metabolic model of Clostridium botulinum A str. ATCC 3502: 8 reactions and 9 genes.

1. D-Fructose 1-Phosphate D-Glyceraldehyde-3-Phosphate-Lyase, EC 4.1.2.13
   D-Fructose 1-phosphate ⇌ Dihydroxyacetone phosphate + D-Glyceraldehyde  (cytosol)
   Genes: g.1398.peg.1886

2. Triokinase, EC 2.7.1.28
   ATP + D-Glyceraldehyde → ADP + Glyceraldehyde 3-phosphate + proton  (cytosol)
   Genes: g.1398.peg.1683

3. Fucokinase, EC 2.7.1.52
   ATP + L-fucose → ADP + L-Fucose 1-phosphate + proton  (cytosol)
   Genes: g.1398.peg.602

4. Mannose-1-Phosphate Guanylyltransferase (GDP), EC 2.7.7.22
   GDP + proton + D-Mannose 1-phosphate → GDP-alpha-D-mannose(2-) + hydrogenphosphate  (cytosol)
   Genes: g.1398.peg.215 or g.1398.peg.215

5. Phosphomannomutase, EC 5.4.2.8
   D-Mannose 1-phosphate ⇌ D-Mannose 6-phosphate  (cytosol)
   Genes: g.1398.peg.2858

6. Mannose-6-Phosphate Isomerase, EC 5.3.1.8
   D-Mannose 6-phosphate ⇌ D-Fructose 6-phosphate  (cytosol)
   Genes: g.1398.peg.2272 or g.1398.peg.1802

7. sorbitol-6-phosphate dehydrogenase, EC 1.1.1.140
   Nicotinamide adenine dinucleotide + D-Sorbitol 6-phosphate ⇌ D-Fructose 6-phosphate + proton + Nicotinamide adenine dinucleotide - reduced  (cytosol)
   Genes: g.1398.peg.2997 or g.1398.peg.2997

8. xylose isomerase, EC 5.3.1.5
   D-glucose ⇌ D-Fructose  (cytosol)
   Genes: g.1398.peg.2238

Subsystem: Fructose and mannose metabolism